Methane metabolism in an organism or community that the file does not name
Subsystem of model_bp3 (SystemsBioinformatics/pub-data), a genome-scale metabolic model of an organism or community that the file does not name. It holds 21 reactions and 20 genes.

reaction | equation | compartment | EC | gene rule | PMID
001223: R07136 ((2R)-3-Sulfolactate+NAD+<=>3-Sulfopyruvate+NADH+H+) | (2R)-3-Sulfolactate + NAD+ <=> 3-Sulfopyruvate + NADH + H+ | C 00001 | - | BP2365 | -
003069: R00235 (ATP+Acetate+CoA<=>AMP+Diphosphate+Acetyl-CoA) | ATP + CoA + Acetate <=> AMP + Acetyl-CoA + Diphosphate | C 00002 | - | BP2409 | -
010442: R00762 (D-Fructose1,6-bisphosphate+H2O<=>D-Fructose6-phosphate+Orthophosphate) | D-Fructose 1,6-bisphosphate + H2O <=> D-Fructose 6-phosphate + Orthophosphate | C 00001 | - | BP0868 | -
006352: R00582 (O-Phospho-L-serine+H2O<=>L-Serine+Orthophosphate) | O-Phospho-L-serine + H2O <=> L-Serine + Orthophosphate | C 00001 | - | BP0240 or BP2230 or BP0863 | -
005792: R09099 (L-Serine+5,6,7,8-Tetrahydromethanopterin<=>5,10-Methylenetetrahydromethanopterin+Glycine+H2O) | L-Serine + 5,6,7,8-Tetrahydromethanopterin <=> 5,10-Methylenetetrahydromethanopterin + Glycine + H2O | C 00001 | - | BP2952 | -
009580: R00945 (5,10-Methylenetetrahydrofolate+Glycine+H2O<=>Tetrahydrofolate+L-Serine) | 5,10-Methylenetetrahydrofolate + Glycine + H2O <=> L-Serine + Tetrahydrofolate | C 00001 | - | BP2952 | -
006379: R00519 (Formate+NAD+<=>H++CO2+NADH) | Formate + NAD+ <=> CO2 + NADH + H+ | C 00001 | - | BP1513 | -
007499: R00315 (ATP+Acetate<=>ADP+Acetylphosphate) | ATP + Acetate <=> Acetyl phosphate + ADP | C 00001 | - | BP1003 | -
002933: R00230 (Acetyl-CoA+Orthophosphate<=>CoA+Acetylphosphate) | Acetyl-CoA + Orthophosphate <=> Acetyl phosphate + CoA | C 00001 | - | BP1004 | -
004607: R07476 ((2R)-O-Phospho-3-sulfolactate<=>Sulfite+Phosphoenolpyruvate) | (2R)-O-Phospho-3-sulfolactate <=> Sulfite + Phosphoenolpyruvate | C 00002 | - | BP0923 | -
007515: R00345 (Orthophosphate+Oxaloacetate<=>H2O+Phosphoenolpyruvate+CO2) | Oxaloacetate + Orthophosphate <=> CO2 + Phosphoenolpyruvate + H2O | C 00002 | - | BP0215 | -
005729: R00658 (2-Phospho-D-glycerate<=>Phosphoenolpyruvate+H2O) | 2-Phospho-D-glycerate <=> Phosphoenolpyruvate + H2O | C 00001 | - | BP2386 | -
003625: R00199 (ATP+Pyruvate+H2O<=>AMP+Phosphoenolpyruvate+Orthophosphate) | ATP + Pyruvate + H2O <=> Orthophosphate + AMP + Phosphoenolpyruvate | C 00001 | - | BP1436 | -
010130: R06983 (S-(Hydroxymethyl)glutathione+NAD+<=>S-Formylglutathione+NADH+H+) | NAD+ + S-(Hydroxymethyl)glutathione <=> NADH + S-Formylglutathione + H+ | C 00002 | - | BP3751 | -
006358: R00527 (S-Formylglutathione+H2O<=>Formate+Glutathione) | S-Formylglutathione + H2O <=> Glutathione + Formate | C 00002 | - | BP3750 | -
010117: R06982 (Glutathione+Formaldehyde<=>S-(Hydroxymethyl)glutathione) | Formaldehyde + Glutathione <=> S-(Hydroxymethyl)glutathione | C 00001 | - | - | -
006213: R04173 (O-Phospho-L-serine+2-Oxoglutarate<=>3-Phosphonooxypyruvate+L-Glutamate) | 2-Oxoglutarate + O-Phospho-L-serine <=> L-Glutamate + 3-Phosphonooxypyruvate | C 00001 | - | BP0945 | -
007556: R00342 ((S)-Malate+NAD+<=>Oxaloacetate+NADH+H+) | (S)-Malate + NAD+ <=> Oxaloacetate + NADH + H+ | C 00001 | - | BP2365 | -
000366: R01068 (D-Fructose1,6-bisphosphate<=>Glyceronephosphate+D-Glyceraldehyde3-phosphate) | D-Fructose 1,6-bisphosphate <=> Glycerone phosphate + D-Glyceraldehyde 3-phosphate | C 00001 | - | BP1519 | -
002991: R01518 (2-Phospho-D-glycerate<=>3-Phospho-D-glycerate) | 2-Phospho-D-glycerate <=> 3-Phospho-D-glycerate | C 00001 | - | BP0607 | -
002999: R01513 (3-Phospho-D-glycerate+NAD+<=>3-Phosphonooxypyruvate+NADH+H+) | NAD+ + 3-Phospho-D-glycerate <=> NADH + 3-Phosphonooxypyruvate + H+ | C 00002 | - | BP3271 | -